One subsystem of AGORA2 Escherichia coli cloneA i1, a genome-scale metabolic model of Escherichia coli cloneA i1, version 2.01: 5 reactions and 6 genes.

1. Propanoate:CoA ligase (AMP-forming) irreversible
   ATP + H+ + Propionate => Propinol adenylate + Diphosphate  (cytosol)
   Genes: WP_000078225.1 or I01_RS01615

2. Propinol Adenylate:Coa Ligase (AMP-Forming) Ec:6.2.1.17 Ec:6.2.1.1
   Propinol adenylate + CoA <=> AMP + H+ + Propanoyl-CoA  (cytosol)
   Genes: I01_RS01615 or WP_000078225.1

3. ATP:(R)-Glycerate 3-Phosphotransferase Ec:2.7.1.31
   ATP + D-glycerate => 3-Phospho-D-glycerate + ADP + H+  (cytosol)
   Genes: WP_001296097.1 or I01_RS13810 or I01_RS09630

4. Isocitrate:NADP+ Oxidoreductase (Decarboxylating) Ec:1.1.1.42
   Isocitrate + NADP+ <=> oxalatosuccinate(3-) + H+ + NADPH  (cytosol)
   Genes: I01_RS15915

5. Oxalosuccinate:NADP+ Oxidoreductase (Decarboxylating) Ec:1.1.1.42
   oxalatosuccinate(3-) + H+ => 2-Oxoglutarate + CO2  (cytosol)
   Genes: I01_RS15915

Subsystem: Unassigned